Eubacterium_biforme (ChildrenGutMicrobialGEMs): Exchange and demand reactions
Organism: an organism that the file does not name
96 reactions.

Boundary reactions, cytosol, enters the system: Protein biosynthesis; DNA replication; RNA transcription.
Boundary reactions, cytosol, both ways: 4-5-dihydroxy-2-3-pentanedione; glycogen(n-1); Biomass.
Boundary reactions, extracellular, both ways: met-L-ala-L; L-Valine; Ala-Leu; Mg; Gly-Cys; L-methionine R-oxide; Na+; L-Glutamate; CELB; Phosphate; H+; BET; Gly-Tyr; Spermidine; Dulcose; LACT; K+; Cys-Gly; ala-L-glu-L; L-Methionine; D-Glucose; gly-asp-L; D-Fructose; Salicin; Ala-His; Gly-Leu; ala-L-asp-L; D-Mannitol; Glycerol; Sorbitol; Ala-Gln; L-Isoleucine; NH3; L-Arabinose; L-Leucine; HYXN; ARSENOBETAINE; Fe2+; Cl-; gly-glu-L; GLUM; Gly-Gln; gly-asn-L; Cd2+; Cytosine; L-Methionine S-oxide; Hg2+; Sulfate; L-Lactate; L-alanylglycine; N-Acetyl-D-glucosamine; Galactose; Thiamin; Gly-Met; Uracil; Cu2+; Pb; Co2+; TRHL; D-Mannose; Sucrose; Maltose; Gly-Phe; Urea; Putrescine; ala-L-Thr-L; D-Methionine; gly-pro-L; Allantoin; Ursin; Riboflavin; fe3; H2O; CO2; L-Arginine; L-Phenylalanine; L-Histidine; L-Tyrosine; Zn2+; H2O2; Ca2+; L-Lysine; ocdca; L-Tryptophan; L-Threonine; L-Proline; L-Aspartate; L-Cysteine; Mn2+.
Boundary reactions, extracellular, leaves the system: O2.